# 2-Oxocarboxylic acid metabolism - Paenibacillus sp. FSL R7-0273
KEGG pathway paea01210
Organism: Paenibacillus sp. FSL R7-0273 (Prokaryotes > Bacteria > Bacilli > Paenibacillus)
Genes are placed on KEGG's reference pathway by orthology. The organism may not use every step.
Class: Pathway map

[Valine/isoleucine biosynthesis, pyruvate => valine / 2-oxobutanoate => isoleucine (module M00019, complete in this genome)]
Step 1: Pyruvate => (S)-2-Acetolactate. (S)-2-Acetolactate + CO2 <=> 2 Pyruvate (R00226, EC 2.2.1.6). Catalysed by acetolactate synthase I/II/III large subunit: R70723_06430, R70723_16100, R70723_21550; acetolactate synthase I/III small subunit: R70723_06435.
Step 2: (S)-2-Acetolactate <=> 3-Hydroxy-3-methyl-2-oxobutanoic acid (R05071, EC 1.1.1.86). Catalysed by ketol-acid reductoisomerase: R70723_06440.
Step 3: 3-Hydroxy-3-methyl-2-oxobutanoic acid => (R)-2,3-Dihydroxy-3-methylbutanoate. (R)-2,3-Dihydroxy-3-methylbutanoate + NADP+ <=> 3-Hydroxy-3-methyl-2-oxobutanoic acid + NADPH + H+ (R04440, EC 1.1.1.86). Catalysed by ketol-acid reductoisomerase: R70723_06440.
Alternative to steps 2-3: (S)-2-Acetolactate => (R)-2,3-Dihydroxy-3-methylbutanoate. (R)-2,3-Dihydroxy-3-methylbutanoate + NADP+ <=> (S)-2-Acetolactate + NADPH + H+ (R04439, EC 1.1.1.86). Catalysed by ketol-acid reductoisomerase: R70723_06440.
Step 4: (R)-2,3-Dihydroxy-3-methylbutanoate => 3-Methyl-2-oxobutanoic acid. (R)-2,3-Dihydroxy-3-methylbutanoate <=> 3-Methyl-2-oxobutanoic acid + H2O (R04441, EC 4.2.1.9). Catalysed by dihydroxy-acid dehydratase: R70723_09095.
Step 5: 3-Methyl-2-oxobutanoic acid <=> L-Valine. L-Valine + 2-Oxoglutarate <=> 3-Methyl-2-oxobutanoic acid + L-Glutamate (R01214, EC 2.6.1.42). Catalysed by branched-chain amino acid aminotransferase: R70723_25850.
Step 6: New starting compound: 2-Oxobutanoate => (S)-2-Aceto-2-hydroxybutanoate. Pyruvate + 2-Oxobutanoate <=> (S)-2-Aceto-2-hydroxybutanoate + CO2 (R08648, EC 2.2.1.6). Catalysed by acetolactate synthase I/II/III large subunit: R70723_06430, R70723_16100, R70723_21550; acetolactate synthase I/III small subunit: R70723_06435.
Step 7: (S)-2-Aceto-2-hydroxybutanoate <=> (R)-3-Hydroxy-3-methyl-2-oxopentanoate (R05069, EC 1.1.1.86). Catalysed by ketol-acid reductoisomerase: R70723_06440.
Step 8: (R)-3-Hydroxy-3-methyl-2-oxopentanoate => (R)-2,3-Dihydroxy-3-methylpentanoate. (R)-2,3-Dihydroxy-3-methylpentanoate + NADP+ <=> (R)-3-Hydroxy-3-methyl-2-oxopentanoate + NADPH + H+ (R05068, EC 1.1.1.86). Catalysed by ketol-acid reductoisomerase: R70723_06440.
Step 9: (R)-2,3-Dihydroxy-3-methylpentanoate => (S)-3-Methyl-2-oxopentanoic acid. (R)-2,3-Dihydroxy-3-methylpentanoate <=> (S)-3-Methyl-2-oxopentanoic acid + H2O (R05070, EC 4.2.1.9). Catalysed by dihydroxy-acid dehydratase: R70723_09095.
Step 10: (S)-3-Methyl-2-oxopentanoic acid <=> L-Isoleucine. L-Isoleucine + 2-Oxoglutarate <=> (S)-3-Methyl-2-oxopentanoic acid + L-Glutamate (R02199, EC 2.6.1.42). Catalysed by branched-chain amino acid aminotransferase: R70723_25850.

[Citrate cycle, first carbon oxidation, oxaloacetate => 2-oxoglutarate (module M00010, complete in this genome)]
Step 1: Oxaloacetate + Acetyl-CoA => Citrate. Citrate + CoA <=> Acetyl-CoA + H2O + Oxaloacetate (R00351, EC 2.3.3.1, 2.3.3.5). Catalysed by citrate synthase: R70723_10585, R70723_14165.
Step 2: Citrate => Isocitrate. Citrate <=> cis-Aconitate + H2O (R01325, EC 4.2.1.3). Catalysed by aconitate hydratase: R70723_02760. Then: Isocitrate <=> cis-Aconitate + H2O (R01900, EC 4.2.1.3). Catalysed by aconitate hydratase: R70723_02760. Alternatively: Citrate <=> Isocitrate (R01324, EC 4.2.1.3). Catalysed by aconitate hydratase: R70723_02760.
Step 3: Isocitrate => 2-Oxoglutarate. Isocitrate + NADP+ <=> Oxalosuccinate + NADPH + H+ (R01899, EC 1.1.1.42). Catalysed by isocitrate dehydrogenase: R70723_10590. Then: Oxalosuccinate <=> 2-Oxoglutarate + CO2 (R00268, EC 1.1.1.42). Catalysed by isocitrate dehydrogenase: R70723_10590. Alternatively: Isocitrate + NADP+ <=> 2-Oxoglutarate + CO2 + NADPH + H+ (R00267, EC 1.1.1.42). Catalysed by isocitrate dehydrogenase: R70723_10590.

[Ornithine biosynthesis, glutamate => ornithine (module M00028, complete in this genome)]
Step 1: L-Glutamate => N-Acetyl-L-glutamate. Acetyl-CoA + L-Glutamate <=> CoA + N-Acetyl-L-glutamate (R00259, EC 2.3.1.1). Catalysed by amino-acid N-acetyltransferase: R70723_25095; glutamate N-acetyltransferase / amino-acid N-acetyltransferase: R70723_30245; N-acetylglutamate synthase: R70723_01975.
Step 2: N-Acetyl-L-glutamate => N-Acetyl-L-glutamate 5-phosphate. ATP + N-Acetyl-L-glutamate <=> ADP + N-Acetyl-L-glutamate 5-phosphate (R02649, EC 2.7.2.8). Catalysed by acetylglutamate kinase: R70723_30240.
Step 3: N-Acetyl-L-glutamate 5-phosphate => N-Acetyl-L-glutamate 5-semialdehyde. N-Acetyl-L-glutamate 5-semialdehyde + Orthophosphate + NADP+ <=> N-Acetyl-L-glutamate 5-phosphate + NADPH + H+ (R03443, EC 1.2.1.38). Catalysed by N-acetyl-gamma-glutamyl-phosphate reductase: argC (R70723_30250).
Step 4: N-Acetyl-L-glutamate 5-semialdehyde => N-Acetylornithine. N-Acetylornithine + 2-Oxoglutarate <=> N-Acetyl-L-glutamate 5-semialdehyde + L-Glutamate (R02283, EC 2.6.1.11). Catalysed by acetylornithine/N-succinyldiaminopimelate aminotransferase: R70723_30235.
Step 5: N-Acetylornithine => L-Ornithine. N-Acetylornithine + H2O <=> Acetate + L-Ornithine (R00669, EC 3.5.1.16). Catalysed by acetylornithine deacetylase: R70723_12455. Alternatively: N-Acetylornithine + L-Glutamate <=> L-Ornithine + N-Acetyl-L-glutamate (R02282, EC 2.3.1.35). Catalysed by glutamate N-acetyltransferase / amino-acid N-acetyltransferase: R70723_30245.

[Leucine biosynthesis, 2-oxoisovalerate => 2-oxoisocaproate (module M00432, complete in this genome)]
Step 1: 3-Methyl-2-oxobutanoic acid + Acetyl-CoA => alpha-Isopropylmalate. alpha-Isopropylmalate + CoA <=> Acetyl-CoA + 3-Methyl-2-oxobutanoic acid + H2O (R01213, EC 2.3.3.13). Catalysed by 2-isopropylmalate synthase: R70723_04875, R70723_06445, R70723_11535.
Step 2: alpha-Isopropylmalate => (2R,3S)-3-Isopropylmalate. alpha-Isopropylmalate <=> 2-Isopropylmaleate + H2O (R03968, EC 4.2.1.33). Catalysed by 3-isopropylmalate/(R)-2-methylmalate dehydratase large subunit: R70723_21075; 3-isopropylmalate/(R)-2-methylmalate dehydratase small subunit: R70723_21070. Then: (2R,3S)-3-Isopropylmalate <=> 2-Isopropylmaleate + H2O (R04001, EC 4.2.1.33). Catalysed by 3-isopropylmalate/(R)-2-methylmalate dehydratase large subunit: R70723_21075; 3-isopropylmalate/(R)-2-methylmalate dehydratase small subunit: R70723_21070.
Step 3: (2R,3S)-3-Isopropylmalate => 4-Methyl-2-oxopentanoate. (2R,3S)-3-Isopropylmalate + NAD+ <=> (2S)-2-Isopropyl-3-oxosuccinate + NADH + H+ (R04426, EC 1.1.1.85). Catalysed by 3-isopropylmalate dehydrogenase: R70723_06480. Then: 4-Methyl-2-oxopentanoate + CO2 <=> (2S)-2-Isopropyl-3-oxosuccinate (R01652). Non-enzymatic.

[Isoleucine biosynthesis, pyruvate => 2-oxobutanoate (module M00535, partly present)]
Step 1: Pyruvate => (R)-2-Methylmalate. Reaction R07399. No gene is listed for this step.
Step 2: (R)-2-Methylmalate => 2-Methylmaleate. (R)-2-Methylmalate <=> 2-Methylmaleate + H2O (R03896, EC 4.2.1.35). Catalysed by 3-isopropylmalate/(R)-2-methylmalate dehydratase large subunit: R70723_21075; 3-isopropylmalate/(R)-2-methylmalate dehydratase small subunit: R70723_21070.
Step 3: 2-Methylmaleate => D-erythro-3-Methylmalate. 2-Methylmaleate + H2O <=> D-erythro-3-Methylmalate (R03898, EC 4.2.1.35). Catalysed by 3-isopropylmalate/(R)-2-methylmalate dehydratase large subunit: R70723_21075; 3-isopropylmalate/(R)-2-methylmalate dehydratase small subunit: R70723_21070.
Step 4: D-erythro-3-Methylmalate => 2-Oxobutanoate. 2-Oxobutanoate + CO2 + NADH + H+ <=> D-erythro-3-Methylmalate + NAD+ (R00994, EC 1.1.1.85). Catalysed by 3-isopropylmalate dehydrogenase: R70723_06480.

[Further reactions]
L-Aspartate => 4-Phospho-L-aspartate. ATP + L-Aspartate <=> ADP + 4-Phospho-L-aspartate (R00480, EC 2.7.2.4). Catalysed by aspartate kinase: R70723_19325, R70723_22330.
4-Phospho-L-aspartate => L-Aspartate 4-semialdehyde. L-Aspartate 4-semialdehyde + Orthophosphate + NADP+ <=> 4-Phospho-L-aspartate + NADPH + H+ (R02291, EC 1.2.1.11). Catalysed by aspartate-semialdehyde dehydrogenase: R70723_14020.
2-Oxoglutarate => Succinyl-CoA. 2-Oxoglutarate + CoA + NAD+ <=> Succinyl-CoA + CO2 + NADH + H+ (R08549, EC 1.2.1.105). Catalysed by 2-oxoglutarate dehydrogenase E1 component: R70723_01715; dihydrolipoyl dehydrogenase: R70723_18100, R70723_22090; 2-oxoglutarate dehydrogenase E2 component (dihydrolipoamide succinyltransferase): R70723_01710.
2-Oxoadipate => Glutaryl-CoA. 2-Oxoadipate + CoA + NAD+ <=> Glutaryl-CoA + CO2 + NADH + H+ (R01933, EC 1.2.1.-). Catalysed by dihydrolipoyl dehydrogenase: R70723_18100, R70723_22090; 2-oxoglutarate dehydrogenase E2 component (dihydrolipoamide succinyltransferase): R70723_01710.
2-Oxoadipate <=> L-2-Aminoadipate. L-2-Aminoadipate + 2-Oxoglutarate <=> 2-Oxoadipate + L-Glutamate (R01939, EC 2.6.1.39). Catalysed by 2-aminoadipate transaminase: R70723_09640, R70723_24780.
Pyruvate => Acetyl-CoA. Pyruvate + CoA + NAD+ <=> Acetyl-CoA + CO2 + NADH + H+ (R00209, EC 1.2.1.104). Catalysed by pyruvate dehydrogenase E1 component subunit alpha: R70723_18115; pyruvate dehydrogenase E1 component subunit beta: R70723_18110; dihydrolipoyl dehydrogenase: R70723_18100, R70723_22090; pyruvate dehydrogenase E2 component (dihydrolipoyllysine-residue acetyltransferase): R70723_18105.
Pyruvate => Acetyl-CoA. 2 Reduced ferredoxin + Acetyl-CoA + CO2 + 2 H+ <=> 2 Oxidized ferredoxin + Pyruvate + CoA (R01196, EC 1.2.7.1). Catalysed by pyruvate ferredoxin oxidoreductase alpha subunit: R70723_15785, R70723_18585; pyruvate ferredoxin oxidoreductase gamma subunit: R70723_15780.
3-Methyl-2-oxobutanoic acid => 2-Methylpropanoyl-CoA. 3-Methyl-2-oxobutanoic acid + CoA + NAD+ <=> 2-Methylpropanoyl-CoA + CO2 + NADH + H+ (R01210, EC 1.2.1.25). Catalysed by 2-oxoisovalerate dehydrogenase E1 component subunit alpha: R70723_22085; 2-oxoisovalerate dehydrogenase E1 component subunit beta: R70723_22080; dihydrolipoyl dehydrogenase: R70723_18100, R70723_22090; 2-oxoisovalerate dehydrogenase E2 component (dihydrolipoyl transacylase): R70723_22075.
2-Oxobutanoate => Propanoyl-CoA. 2 Oxidized ferredoxin + 2-Oxobutanoate + CoA <=> 2 Reduced ferredoxin + Propanoyl-CoA + CO2 + 2 H+ (R01199, EC 1.2.7.1). Catalysed by pyruvate ferredoxin oxidoreductase alpha subunit: R70723_15785, R70723_18585; pyruvate ferredoxin oxidoreductase gamma subunit: R70723_15780.
2-Oxobutanoate <=> (S)-2-Aminobutanoate. (S)-2-Aminobutanoate + 2-Oxoglutarate <=> 2-Oxobutanoate + L-Glutamate (R10991, EC 2.6.1.42). Catalysed by branched-chain amino acid aminotransferase: R70723_25850.
2-Oxobutanoate <=> (S)-2-Aminobutanoate. L-Alanine + 2-Oxobutanoate <=> Pyruvate + (S)-2-Aminobutanoate (R10992, EC 2.6.1.44). Catalysed by alanine-glyoxylate transaminase / (R)-3-amino-2-methylpropionate-pyruvate transaminase: R70723_02230.
(S)-3-Methyl-2-oxopentanoic acid => (S)-2-Methylbutanoyl-CoA. (S)-3-Methyl-2-oxopentanoic acid + CoA + NAD+ <=> (S)-2-Methylbutanoyl-CoA + CO2 + NADH + H+ (R03171, EC 1.2.1.25). Catalysed by 2-oxoisovalerate dehydrogenase E1 component subunit alpha: R70723_22085; 2-oxoisovalerate dehydrogenase E1 component subunit beta: R70723_22080; dihydrolipoyl dehydrogenase: R70723_18100, R70723_22090; 2-oxoisovalerate dehydrogenase E2 component (dihydrolipoyl transacylase): R70723_22075.
alpha-Isopropylmalate => (2R,3S)-3-Isopropylmalate. (2R,3S)-3-Isopropylmalate <=> alpha-Isopropylmalate (R10170, EC 4.2.1.33). Catalysed by 3-isopropylmalate/(R)-2-methylmalate dehydratase large subunit: R70723_21075; 3-isopropylmalate/(R)-2-methylmalate dehydratase small subunit: R70723_21070.
(2R,3S)-3-Isopropylmalate => 4-Methyl-2-oxopentanoate. (2R,3S)-3-Isopropylmalate + NAD+ <=> 4-Methyl-2-oxopentanoate + CO2 + NADH + H+ (R10052, EC 1.1.1.85). Catalysed by 3-isopropylmalate dehydrogenase: R70723_06480.
4-Methyl-2-oxopentanoate <=> L-Leucine. L-Leucine + 2-Oxoglutarate <=> 4-Methyl-2-oxopentanoate + L-Glutamate (R01090, EC 2.6.1.42). Catalysed by branched-chain amino acid aminotransferase: R70723_25850.
4-Methyl-2-oxopentanoate => 3-Methylbutanoyl-CoA. 4-Methyl-2-oxopentanoate + CoA + NAD+ <=> 3-Methylbutanoyl-CoA + CO2 + NADH + H+ (R01651, EC 1.2.1.25). Catalysed by 2-oxoisovalerate dehydrogenase E1 component subunit alpha: R70723_22085; 2-oxoisovalerate dehydrogenase E1 component subunit beta: R70723_22080; dihydrolipoyl dehydrogenase: R70723_18100, R70723_22090; 2-oxoisovalerate dehydrogenase E2 component (dihydrolipoyl transacylase): R70723_22075.
L-Alanine <=> Pyruvate. L-Alanine + Glyoxylate <=> Pyruvate + Glycine (R00369, EC 2.6.1.44, 2.6.1.-). Catalysed by alanine-glyoxylate transaminase / (R)-3-amino-2-methylpropionate-pyruvate transaminase: R70723_02230; 2-aminoadipate transaminase: R70723_09640, R70723_24780.
2-(2'-Methylthio)ethylmalic acid <=> 3-(2'-Methylthio)ethylmalic acid (R08620, EC 4.2.1.170). Catalysed by 3-isopropylmalate/(R)-2-methylmalate dehydratase large subunit: R70723_21075.
Links 2-Oxo-5-methylthiopentanoic acid and Homomethionine. 2-Oxo-5-methylthiopentanoic acid + L-Amino acid <=> Homomethionine + 2-Oxo acid (R08622, EC 2.6.1.-). Catalysed by branched-chain amino acid aminotransferase: R70723_25850.
2-(3'-Methylthio)propylmalic acid <=> 3-(3'-Methylthio)propylmalic acid (R08624, EC 4.2.1.170). Catalysed by 3-isopropylmalate/(R)-2-methylmalate dehydratase large subunit: R70723_21075.
Links 2-Oxo-6-methylthiohexanoic acid and Dihomomethionine. 2-Oxo-6-methylthiohexanoic acid + L-Amino acid <=> Dihomomethionine + 2-Oxo acid (R08626, EC 2.6.1.-). Catalysed by branched-chain amino acid aminotransferase: R70723_25850.
2-(4'-Methylthio)butylmalic acid <=> 3-(4'-Methylthio)butylmalic acid (R08628, EC 4.2.1.170). Catalysed by 3-isopropylmalate/(R)-2-methylmalate dehydratase large subunit: R70723_21075.
2-(5'-Methylthio)pentylmalic acid <=> 3-(5'-Methylthio)pentylmalic acid (R08634, EC 4.2.1.170). Catalysed by 3-isopropylmalate/(R)-2-methylmalate dehydratase large subunit: R70723_21075.
2-(6'-Methylthio)hexylmalic acid <=> 3-(6'-Methylthio)hexylmalic acid (R08641, EC 4.2.1.170). Catalysed by 3-isopropylmalate/(R)-2-methylmalate dehydratase large subunit: R70723_21075.
2-(7'-Methylthio)heptylmalic acid <=> 3-(7'-Methylthio)heptylmalic acid (R08645, EC 4.2.1.170). Catalysed by 3-isopropylmalate/(R)-2-methylmalate dehydratase large subunit: R70723_21075.

[Modules complete in this genome]
Valine/isoleucine biosynthesis, pyruvate => valine / 2-oxobutanoate => isoleucine (M00019)
Ornithine biosynthesis, glutamate => ornithine (M00028)
Citrate cycle, first carbon oxidation, oxaloacetate => 2-oxoglutarate (M00010)
Citrate cycle, second carbon oxidation, 2-oxoglutarate => oxaloacetate (M00011)
Leucine biosynthesis, 2-oxoisovalerate => 2-oxoisocaproate (M00432)
Pyruvate oxidation, pyruvate => acetyl-CoA (M00307)
